Cardiolipin Biosynthesis CL(a-13:0/i-15:0/17:0/18:2(9Z,11Z)) (SMP0506804, PW532952)

Organism: Mus musculus
Category: Metabolite Pathway / Metabolic
Propagated by homology from PW406426

Description:
Cardiolipin (CL) is an important component of the inner mitochondrial membrane where it constitutes about 20% of the total lipid composition. It is essential for the optimal function of numerous enzymes that are involved in mitochondrial energy metabolism (Wikipedia). Cardiolipin biosynthesis occurs mainly in the mitochondria, but there also exists an alternative synthesis route for CDP-diacylglycerol that takes place in the endoplasmic reticulum. This second route may supplement this pathway. All membrane-localized enzymes are coloured dark green in the image. First, dihydroxyacetone phosphate (or glycerone phosphate) from glycolysis is used by the cytosolic enzyme glycerol-3-phosphate dehydrogenase [NAD(+)] to synthesize sn-glycerol 3-phosphate. Second, the mitochondrial outer membrane enzyme glycerol-3-phosphate acyltransferase esterifies an acyl-group to the sn-1 position of sn-glycerol 3-phosphate to form 1-acyl-sn-glycerol 3-phosphate (lysophosphatidic acid or LPA). Third, the enzyme 1-acyl-sn-glycerol-3-phosphate acyltransferase converts LPA into phosphatidic acid (PA or 1,2-diacyl-sn-glycerol 3-phosphate) by esterifying an acyl-group to the sn-2 position of the glycerol backbone. PA is then transferred to the inner mitochondrial membrane to continue cardiolipin synthesis. Fourth, magnesium-dependent phosphatidate cytidylyltransferase catalyzes the conversion of PA into CDP-diacylglycerol. Fifth, CDP-diacylglycerol--glycerol-3-phosphate 3-phosphatidyltransferase synthesizes phosphatidylglycerophosphate (PGP). Sixth, phosphatidylglycerophosphatase and protein-tyrosine phosphatase dephosphorylates PGP to form phosphatidylglycerol (PG). Last, cardiolipin synthase catalyzes the synthesis of cardiolipin by transferring a phosphatidyl group from a second CDP-diacylglycerol to PG. It requires a divalent metal cation cofactor.

Proteins:
Glycerol-3-phosphate dehydrogenase [NAD(+)], cytoplasmic (Gpd1, P13707); Glycerol-3-phosphate dehydrogenase [NAD(+)], cytoplasmic (Gpd1, Q5DTS5); 1-Acyl-sn-glycerol-3-phosphate acyltransferase epsilon (Agpat5, Q9D1E8); 1-acyl-sn-glycerol-3-phosphate acyltransferase epsilon (Agpat5, Q8CGN6); Phosphatidate cytidylyltransferase 2 (Cds2, Q99L43); Phosphatidate cytidylyltransferase 2 (Cds2, Q6NSU1); CDP-diacylglycerol--glycerol-3-phosphate 3-phosphatidyltransferase, mitochondrial (Pgs1, Q8BHF7); CDP-diacylglycerol--glycerol-3-phosphate 3-phosphatidyltransferase, mitochondrial (Pgs1, Q8R4R7); Phosphatidylglycerophosphatase and protein-tyrosine phosphatase 1 (Ptpmt1, Q66GT5); Phosphatidylglycerophosphatase and protein-tyrosine phosphatase 1 (Ptpmt1, Q9D622); Glycerol-3-phosphate acyltransferase; Cardiolipin synthase

Genes in the diagram:
Gpam, Crls1

Metabolites:
Anteisotridecanoyl-CoA; CDP-DG(a-13:0/i-15:0); Coenzyme A; Cytidine monophosphate; Cytidine triphosphate; Dihydroxyacetone phosphate; Glycerol 3-phosphate; Hydrogen Ion; Isopentadecanoyl-CoA; LysoPA(a-13:0/0:0); NAD; NADH; PA(a-13:0/i-15:0); PG(16:0/16:0); PGP(a-13:0/i-15:0); Phosphate; Pyrophosphate; Water

Reactions among these elements:
1. Dihydroxyacetone phosphate + NADH => Glycerol 3-phosphate + NAD; enzyme: Glycerol-3-phosphate dehydrogenase [NAD(+)], cytoplasmic (Gpd1)
2. Anteisotridecanoyl-CoA + Glycerol 3-phosphate => Coenzyme A + LysoPA(a-13:0/0:0); enzyme: Glycerol-3-phosphate acyltransferase
3. LysoPA(a-13:0/0:0) + Isopentadecanoyl-CoA => PA(a-13:0/i-15:0) + Coenzyme A; enzyme: 1-Acyl-sn-glycerol-3-phosphate acyltransferase epsilon
4. Cytidine triphosphate + PA(a-13:0/i-15:0) => Pyrophosphate + CDP-DG(a-13:0/i-15:0); enzyme: Phosphatidate cytidylyltransferase 2
5. CDP-DG(a-13:0/i-15:0) + Glycerol 3-phosphate => PGP(a-13:0/i-15:0) + Cytidine monophosphate; enzyme: CDP-diacylglycerol--glycerol-3-phosphate 3-phosphatidyltransferase, mitochondrial

References:
PMID 3027100, PMID 3755721, PMID 3015943, PMID 1721057, PMID 16682971, PMID 16141072